One subsystem of 1502.338 (emmamglass/Bacterial_Pathogens_GENRE_Database), a genome-scale metabolic model of Clostridium perfringens: 26 reactions and 34 genes.
The model file names no subsystems; reactions are grouped by the subsystem or pathway that their identifiers have in BiGG, VMH, KEGG or MetaCyc, so a group may be only a fragment of its pathway.
Identifiers like cpf:CPF_1246 are KEGG genes, often of other species, which seem to stand in for this genome's matching genes.

- L-Serine ⇌ Dehydroalanine + H2O in the cytosol. L-Serine hydro-lyase (deaminating) (EC 4.3.1.17), encoded by cpf:CPF_1246 or cpe:CPE2624 or cpe:CPE2623 or cpe:CPE0988.
- Acetyl-CoA + L-Serine ⇌ CoA + O-Acetyl-L-serine in the cytosol. Serine Acetyltransferase (EC 2.3.1.30), encoded by cpe:CPE1321.
- H2S + O-Acetyl-L-serine → Acetate + L-Cysteine in the cytosol. Cysteine Synthase (EC 2.5.1.47, 2.5.1.65), encoded by pfla:Pflav_073950 or cpe:CPE1322 or cpr:CPR_0166.
- Mercaptopyruvate + L-Glutamate ⇌ 2-Oxoglutarate + L-Cysteine in the cytosol. CGT (EC 2.6.1.1, 2.6.1.3), encoded by cpe:CPE1670.
- L-Cysteate + 2-Oxoglutarate ⇌ 3-Sulfopyruvate + L-Glutamate in the cytosol. L-Cysteate:2-oxoglutarate aminotransferase (EC 2.6.1.1), encoded by cpe:CPE1670.
- 3-Sulfinoalanine + 2-Oxoglutarate ⇌ 3-Sulfinopyruvate + L-Glutamate in the cytosol. 3-Sulfino-L-Alanine:2-Oxoglutarate Aminotransferase (EC 2.6.1.1), encoded by cpe:CPE1670.
- 4-methylthio 2-oxobutyrate + L-Glutamate ⇌ 2-Oxoglutarate + L-Methionine in the cytosol. 2-keto-4-methylthiobutyrate transamination (EC 2.6.1.5, 2.6.1.57), encoded by mdv:C5Q96_00430.
- H2O + L-Methionine → MTTL + NH3 + 2-Oxobutyrate in the cytosol. L-Methionine methanethiol-lyase (deaminating) (EC 4.4.1.11), encoded by fls:GLV81_04250 or cbi:CLJ_B0032.
- H2O + ATP + L-Methionine → Phosphate + PPi + S-Adenosyl-L-methionine + H+ in the cytosol. Methionine Adenosyltransferase (EC 2.5.1.6), encoded by cpf:CPF_2435.
- DNA cytosine + S-Adenosyl-L-methionine ⇌ DNA 5-methylcytosine + S-Adenosyl-homocysteine + H+ in the cytosol. DNA (cytosine-5-)-methyltransferase (EC 2.1.1.37), encoded by cbo:CBO2328 or cac:CA_C1501 or ank:AnaeK_3948 or azi:AzCIB_0130.
- H2O + S-Adenosyl-homocysteine ⇌ S-Ribosylhomocysteine + Adenine in the cytosol. S-Adenosyl-L-homocysteine homocysteinylribohydrolase (EC 3.2.2.9), encoded by bww:bwei_1613 or cpf:CPF_0063 or cpf:CPF_1305.
- H2O + 5-Methylthioadenosine ⇌ 5-Methylthio-D-ribose + Adenine in the cytosol. 5'-methylthioadenosine nucleosidase (EC 3.2.2.16, 3.2.2.9), encoded by bww:bwei_1613 or cpf:CPF_0063 or cpf:CPF_1305.
- methylthioribose-1-phosphate + Adenine → Phosphate + 5-Methylthioadenosine in the cytosol. S-Methyl-5'-Thioadenosine:Phosphate S-Methyl-5-Thio-Alpha-D-Ribosyl-Transferase (EC 2.4.2.28), encoded by thef:E1B22_09150.
- S-Adenosylmethioninamine + Putrescine ⇌ 5-Methylthioadenosine + Spermidine + H+ in the cytosol. Putrescine Aminopropyltransferase (EC 2.5.1.16), encoded by cpe:CPE0550.
- Spermine + H+ + 5-Methylthioadenosine ⇌ Spermidine + S-Adenosylmethioninamine in the cytosol. S-Adenosylmethioninamine:Spermidine 3-Aminopropyltransferase (EC 2.5.1.16, 2.5.1.22), encoded by cpe:CPE0550.
- S-Ribosylhomocysteine → N-(3-Oxododecanoyl)homoserine lactone + Homocysteine in the cytosol. S-(5-deoxy-D-ribos-5-yl)-L-homocysteine homocysteine-lyase[(4S)-4,5-dihydroxypentan-2,3-dione-forming] (EC 4.4.1.21), encoded by cpe:CPE0178.
- Homocysteine + 5-Methyltetrahydrofolate ⇌ L-Methionine + Tetrahydrofolate in the cytosol. 5-Methyltetrahydrofolate:L-homocysteine S-methyltransferase (EC 2.1.1.13), encoded by cpr:CPR_1406.
- H2O + S-Adenosyl-homocysteine ⇌ Homocysteine + Adenosine in the cytosol. ADENOSYLHOMOCYSTEINASE-RXN (EC 3.3.1.1), encoded by stl:stu0293.
- S-Adenosyl-L-methionine + H+ → CO2 + S-Adenosylmethioninamine in the cytosol. Adenosylmethionine Decarboxylase (EC 4.1.1.50), encoded by cpe:CPE0548.
- H2O + L-Cysteine → NH3 + Pyruvate + H+ + H2S in the cytosol. L-Cysteine Hydrogen-Sulfide-Lyase (Deaminating; Pyruvate-Forming) (EC 4.1.99.1, 4.4.1.1, 4.4.1.28), encoded by cpf:CPF_0169 or mig:Metig_0767.
- Sulfite + Mercaptopyruvate ⇌ Pyruvate + H2S2O3 in the cytosol. 3-Mercaptopyruvate:cyanide sulfurtransferase (EC 2.8.1.2), encoded by ipo:Ilyop_2771.
- L-Cystine + H2O ⇌ Thiocysteine + NH3 + Pyruvate in the cytosol. L-Cystine L-Cysteine-Lyase (Deaminating) (EC 4.4.1.1, 4.4.1.8), encoded by cpf:CPF_0169.
- O-Acetyl-L-homoserine + H2S → Acetate + Homocysteine in the cytosol. O-Acetyl-L-Homoserine:Hydrogen Sulfide S-(3-Amino-3-Carboxypropyl)Transferase (EC 2.5.1.49, 4.2.99.10), encoded by bko:CKF48_03020 or aeq:AEQU_1955.
- 3-Mercaptolactate + NAD ⇌ NADH + H+ + Mercaptopyruvate in the cytosol. 3-Mercaptolactate:NAD+ oxidoreductase (EC 1.1.1.27), encoded by cpe:CPE0103.
- 3-Sulfinoalanine + H+ ⇌ Sulfur dioxide + L-Alanine in the cytosol. 3-Sulfino-L-alanine 4-carboxy-lyase (EC 4.1.1.12), encoded by cpe:CPE1001 or cpe:CPE0341.
- (2R)-2-azaniumyl-4-{[(2R)-2-azaniumyl-2-carboxylatoethyl]sulfanyl}butanoate + H2O → NH3 + Pyruvate + Homocysteine in the cytosol. Beta-cystathionase (EC 4.4.1.8), encoded by cpf:CPF_0169.

Genes: cpe:CPE0550, cpf:CPF_1246, cpe:CPE2624, cpe:CPE2623, cpe:CPE0988, bww:bwei_1613, cpf:CPF_0063, cpf:CPF_1305, thef:E1B22_09150, pfla:Pflav_073950, cpe:CPE1322, cpr:CPR_0166, cpe:CPE0178, cbo:CBO2328, cac:CA_C1501, ank:AnaeK_3948, azi:AzCIB_0130, fls:GLV81_04250, cbi:CLJ_B0032, cpe:CPE1670, bko:CKF48_03020, aeq:AEQU_1955, cpe:CPE0548, cpe:CPE1321, cpf:CPF_2435, cpe:CPE0103, mdv:C5Q96_00430, cpr:CPR_1406, ipo:Ilyop_2771, stl:stu0293, cpe:CPE1001, cpe:CPE0341, cpf:CPF_0169, mig:Metig_0767

Subsystem: Cysteine and methionine metabolism